One subsystem of Mannheimia succiniciproducens MBEL55E SEED model (ModelSEED/ProjectNotebooks), a genome-scale metabolic model of [Mannheimia] succiniciproducens MBEL55E: 14 reactions and 14 genes.

1. 3-Isopropylmalate:NAD+ oxidoreductase, EC 1.1.1.85
   NAD + 3-Isopropylmalate ⇌ NADH + H+ + 2-isopropyl-3-oxosuccinate  (cytosol)
   Genes: peg.564

2. (R)-2,3-Dihydroxy-3-methylpentanoate:NADP+ oxidoreductase, EC 1.1.1.86
   NADP + 2,3-Dihydroxy-3-methylvalerate ⇌ NADPH + H+ + (R)-3-Hydroxy-3-methyl-2-oxopentanoate  (cytosol)
   Genes: peg.43

3. (S)-2-Aceto-2-hydroxybutanoate:NADP+ oxidoreductase (isomerizing), EC 1.1.1.86
   2-Aceto-2-hydroxybutanoate ⇌ (R)-3-Hydroxy-3-methyl-2-oxopentanoate  (cytosol)
   Genes: peg.43

4. 2-Acetolactate methylmutase, EC 5.4.99.3
   ALCTT ⇌ 2-Oxo-3-hydroxyisovalerate  (cytosol)
   Genes: peg.43

5. (R)-2,3-Dihydroxy-3-methylbutanoate:NADP+ oxidoreductase, EC 1.1.1.86
   NADP + 2,3-Dihydroxy-isovalerate ⇌ NADPH + H+ + 2-Oxo-3-hydroxyisovalerate  (cytosol)
   Genes: peg.43

6. L-threonine ammonia-lyase, EC 4.3.1.19
   L-Threonine → NH3 + 2-Oxobutyrate  (cytosol)
   Genes: peg.2091

7. (S)-2-Aceto-2-hydroxybutanoate pyruvate-lyase (carboxylating), EC 2.2.1.6
   2-Oxobutyrate + 2-Hydroxyethyl-ThPP ⇌ TPP + 2-Aceto-2-hydroxybutanoate  (cytosol)
   Genes: (peg.1238 and peg.1239) or (peg.2094 and peg.2095)

8. pyruvate:thiamin diphosphate acetaldehydetransferase, EC 1.2.4.1
   Pyruvate + TPP + H+ → CO2 + 2-Hydroxyethyl-ThPP  (cytosol)
   Genes: (peg.1238 and peg.1239) or peg.1255 or (peg.2094 and peg.2095)

9. 2-Acetolactate pyruvate-lyase (carboxylating), EC 2.2.1.6
   TPP + ALCTT ⇌ Pyruvate + 2-Hydroxyethyl-ThPP  (cytosol)
   Genes: (peg.1238 and peg.1239) or (peg.2094 and peg.2095)

10. 3-Isopropylmalate hydro-lyase, EC 4.2.1.33
   3-Isopropylmalate ⇌ H2O + 2-Isopropylmaleate  (cytosol)
   Genes: (peg.319 and peg.320) or (peg.561 and peg.562)

11. 2-Isopropylmalate hydro-lyase, EC 4.2.1.33
   2-Isopropylmalate ⇌ H2O + 2-Isopropylmaleate  (cytosol)
   Genes: (peg.319 and peg.320) or (peg.561 and peg.562)

12. 2,3-Dihydroxy-3-methylbutanoate hydro-lyase, EC 4.2.1.9
   2,3-Dihydroxy-isovalerate → H2O + 3-Methyl-2-oxobutanoate  (cytosol)
   Genes: peg.2092

13. 3-Carboxy-3-hydroxy-4-methylpentanoate 3-methyl-2-oxobutanoate-lyase, EC 2.3.3.13
   H2O + Acetyl-CoA + 3-Methyl-2-oxobutanoate → CoA + H+ + 2-Isopropylmalate  (cytosol)
   Genes: peg.565

14. (R)-2,3-Dihydroxy-3-methylpentanoate hydro-lyase, EC 4.2.1.9
   2,3-Dihydroxy-3-methylvalerate → H2O + 3MOP  (cytosol)
   Genes: peg.2092

Genes: peg.1238, peg.1239, peg.1255, peg.2094, peg.2095, peg.319, peg.320, peg.561, peg.562, peg.564, peg.565, peg.43, peg.2091, peg.2092

Subsystem: Branched-Chain Amino Acid Biosynthesis